Biosynthesis of cofactors - Microbulbifer sp. SH-1
KEGG pathway micl01240
Organism: Microbulbifer sp. SH-1 (Prokaryotes > Bacteria > other Gammaproteobacteria > Microbulbifer)
The steps and any description are KEGG's general ones. This genome's genes are matched to them by orthology.
Only part of this genome's gene assignments is listed here.
Class: Pathway map

Biotin biosynthesis, pimeloyl-ACP/CoA => biotin (module M00123, complete in this genome):
(1) Pimeloyl-[acyl-carrier protein] => 8-Amino-7-oxononanoate. Pimeloyl-[acyl-carrier protein] + L-Alanine <=> 8-Amino-7-oxononanoate + Acyl-carrier protein + CO2 (R10124, EC 2.3.1.47). Catalysed by 8-amino-7-oxononanoate synthase: bioF (GNX18_15355).
(2) New starting compound: Pimeloyl-CoA => 8-Amino-7-oxononanoate. Pimeloyl-CoA + L-Alanine <=> 8-Amino-7-oxononanoate + CoA + CO2 (R03210, EC 2.3.1.47). Catalysed by 8-amino-7-oxononanoate synthase: bioF.
(3) 8-Amino-7-oxononanoate => 7,8-Diaminononanoate. S-Adenosyl-L-methionine + 8-Amino-7-oxononanoate <=> S-Adenosyl-4-methylthio-2-oxobutanoate + 7,8-Diaminononanoate (R03231, EC 2.6.1.62). Catalysed by adenosylmethionine---8-amino-7-oxononanoate aminotransferase: bioA (GNX18_07010).
(4) 7,8-Diaminononanoate => Dethiobiotin. ATP + 7,8-Diaminononanoate + CO2 <=> ADP + Orthophosphate + Dethiobiotin (R03182, EC 6.3.3.3). Catalysed by dethiobiotin synthetase: bioD (GNX18_12080).
(5) Dethiobiotin => Biotin. Dethiobiotin + Sulfur donor + 2 S-Adenosyl-L-methionine + 2 e- + 2 H+ <=> Biotin + 2 L-Methionine + 2 5'-Deoxyadenosine (R01078, EC 2.8.1.6). Catalysed by biotin synthase: bioB (GNX18_15350).

Lipoic acid biosynthesis, plants and bacteria, octanoyl-ACP => dihydrolipoyl-E2/H (module M00881, complete in this genome):
(1) Octanoyl-[acp] => [Lipoyl-carrier protein E2]-N6-octanoyl-L-lysine. Octanoyl-[acp] + Lipoyl-carrier protein E2 <=> [Lipoyl-carrier protein E2]-N6-octanoyl-L-lysine + Acyl-carrier protein (R12427, EC 2.3.1.181). Catalysed by lipoyl(octanoyl) transferase: lipB (GNX18_08330).
(2) [Lipoyl-carrier protein E2]-N6-octanoyl-L-lysine => Enzyme N6-(dihydrolipoyl)lysine. [Lipoyl-carrier protein E2]-N6-octanoyl-L-lysine + [Fe-S] cluster scaffold protein carrying a [4Fe-4S]2+ cluster + 2 S-Adenosyl-L-methionine + 2 Reduced [2Fe-2S] ferredoxin + 8 H+ <=> Enzyme N6-(dihydrolipoyl)lysine + [Fe-S] cluster scaffold protein + 2 Hydrogen sulfide + 4 Fe2+ + 2 L-Methionine + 2 5'-Deoxyadenosine + 2 Oxidized [2Fe-2S] ferredoxin (R12423, EC 2.8.1.8). Catalysed by lipoyl synthase: lipA (GNX18_08325).
(3) From the substrate of step 1: Octanoyl-[acp] => [Glycine cleavage system H]-N6-octanoyl-L-lysine. Octanoyl-[acp] + Glycine cleavage system H <=> [Glycine cleavage system H]-N6-octanoyl-L-lysine + Acyl-carrier protein (R12428, EC 2.3.1.181). Catalysed by lipoyl(octanoyl) transferase: lipB.
(4) [Glycine cleavage system H]-N6-octanoyl-L-lysine => Dihydrolipoylprotein. [Glycine cleavage system H]-N6-octanoyl-L-lysine + [Fe-S] cluster scaffold protein carrying a [4Fe-4S]2+ cluster + 2 S-Adenosyl-L-methionine + 2 Reduced [2Fe-2S] ferredoxin + 8 H+ <=> Dihydrolipoylprotein + [Fe-S] cluster scaffold protein + 2 Hydrogen sulfide + 4 Fe2+ + 2 L-Methionine + 2 5'-Deoxyadenosine + 2 Oxidized [2Fe-2S] ferredoxin (R12424, EC 2.8.1.8). Catalysed by lipoyl synthase: lipA.

Adenine ribonucleotide biosynthesis, IMP => ADP,ATP (module M00049, complete in this genome):
(1) IMP => N6-(1,2-Dicarboxyethyl)-AMP. Reaction R01135.
(2) N6-(1,2-Dicarboxyethyl)-AMP => AMP. N6-(1,2-Dicarboxyethyl)-AMP <=> Fumarate + AMP (R01083, EC 4.3.2.2). Catalysed by adenylosuccinate lyase: purB (GNX18_04890).
(3) AMP => ADP. ATP + AMP <=> 2 ADP (R00127, EC 2.7.4.3). Catalysed by adenylate kinase: GNX18_03205.
(4) ADP => ATP. ATP + NDP <=> ADP + Nucleoside triphosphate (R00331, EC 2.7.4.6). Catalysed by nucleoside-diphosphate kinase: GNX18_00545.

Heme biosynthesis, plants and bacteria, glutamate => heme (module M00121, partly present):
(1) L-Glutamate => L-Glutamyl-tRNA(Glu). Reaction R05578.
(2) L-Glutamyl-tRNA(Glu) => (S)-4-Amino-5-oxopentanoate. Reaction R04109.
(3) (S)-4-Amino-5-oxopentanoate => 5-Aminolevulinate. 5-Aminolevulinate <=> (S)-4-Amino-5-oxopentanoate (R02272, EC 5.4.3.8). Catalysed by glutamate-1-semialdehyde 2,1-aminomutase: hemL (GNX18_11315).
(4) 5-Aminolevulinate => Porphobilinogen. 2 5-Aminolevulinate <=> Porphobilinogen + 2 H2O (R00036, EC 4.2.1.24). Catalysed by porphobilinogen synthase: hemB (GNX18_11330).
(5) Porphobilinogen => Hydroxymethylbilane. 4 Porphobilinogen + H2O <=> Hydroxymethylbilane + 4 Ammonia (R00084, EC 2.5.1.61). Catalysed by hydroxymethylbilane synthase: hemC (GNX18_12545).
(6) Hydroxymethylbilane => Uroporphyrinogen III. Reaction R03165.
(7) Uroporphyrinogen III => Coproporphyrinogen III. Uroporphyrinogen III <=> Coproporphyrinogen III + 4 CO2 (R03197, EC 4.1.1.37). Catalysed by uroporphyrinogen decarboxylase: hemE (GNX18_12435).
(8) Coproporphyrinogen III => Protoporphyrinogen IX. Coproporphyrinogen III + Oxygen <=> Protoporphyrinogen IX + 2 CO2 + 2 H2O (R03220, EC 1.3.3.3). Catalysed by coproporphyrinogen III oxidase: hemF (GNX18_13635).
(9) Protoporphyrinogen IX => Protoporphyrin. Protoporphyrinogen IX + 3 Acceptor <=> Protoporphyrin + 3 Reduced acceptor (R12605, EC 1.3.99.-). Catalysed by protoporphyrinogen IX oxidase: hemJ (GNX18_11305).
(10) Protoporphyrin => Heme. Reaction R00310.

Siroheme biosynthesis, glutamyl-tRNA => siroheme (module M00846, partly present):
(1) L-Glutamyl-tRNA(Glu) => (S)-4-Amino-5-oxopentanoate. Reaction R04109.
(2) (S)-4-Amino-5-oxopentanoate => 5-Aminolevulinate. Reaction R02272 (hemL), as in step 3 of module M00121.
(3) 5-Aminolevulinate => Porphobilinogen. Reaction R00036 (hemB), as in step 4 of module M00121.
(4) Porphobilinogen => Hydroxymethylbilane. Reaction R00084 (hemC), as in step 5 of module M00121.
(5) Hydroxymethylbilane => Uroporphyrinogen III. Reaction R03165.
(6) Uroporphyrinogen III => Precorrin 2. 2 S-Adenosyl-L-methionine + Uroporphyrinogen III <=> 2 S-Adenosyl-L-homocysteine + Precorrin 2 (R03194, EC 2.1.1.107). Catalysed by uroporphyrin-III C-methyltransferase / precorrin-2 dehydrogenase / sirohydrochlorin ferrochelatase: cobA (GNX18_04975).
(7) Precorrin 2 => Sirohydrochlorin. Precorrin 2 + NAD+ <=> Sirohydrochlorin + NADH + H+ (R03947, EC 1.3.1.76). Catalysed by uroporphyrin-III C-methyltransferase / precorrin-2 dehydrogenase / sirohydrochlorin ferrochelatase: cobA.
(8) Sirohydrochlorin => Siroheme. Siroheme + 2 H+ <=> Fe2+ + Sirohydrochlorin (R02864, EC 4.99.1.4). Catalysed by uroporphyrin-III C-methyltransferase / precorrin-2 dehydrogenase / sirohydrochlorin ferrochelatase: cobA.

Pyridoxal phosphate biosynthesis, erythrose-4P => pyridoxal-P (module M00124, partly present):
(1) D-Erythrose 4-phosphate <=> 4-Phospho-D-erythronate. D-Erythrose 4-phosphate + NAD+ + H2O <=> 4-Phospho-D-erythronate + NADH + H+ (R01825, EC 1.2.1.72). Catalysed by D-erythrose 4-phosphate dehydrogenase: gap (GNX18_15765).
(2) 4-Phospho-D-erythronate <=> 2-Oxo-3-hydroxy-4-phosphobutanoate. Reaction R04210.
(3) 2-Oxo-3-hydroxy-4-phosphobutanoate <=> O-Phospho-4-hydroxy-L-threonine. O-Phospho-4-hydroxy-L-threonine + 2-Oxoglutarate <=> 2-Oxo-3-hydroxy-4-phosphobutanoate + L-Glutamate (R05085, EC 2.6.1.52). Catalysed by phosphoserine aminotransferase: serC (GNX18_03515).
(4) O-Phospho-4-hydroxy-L-threonine => 2-Amino-3-oxo-4-phosphonooxybutyrate. O-Phospho-4-hydroxy-L-threonine + NAD+ <=> 2-Amino-3-oxo-4-phosphonooxybutyrate + NADH + H+ (R05681, EC 1.1.1.262). Catalysed by 4-hydroxythreonine-4-phosphate dehydrogenase: pdxA (GNX18_11570).
(5) 2-Amino-3-oxo-4-phosphonooxybutyrate => 3-Amino-2-oxopropyl phosphate. 2-Amino-3-oxo-4-phosphonooxybutyrate <=> 3-Amino-2-oxopropyl phosphate + CO2 (R07406, EC 1.1.1.262). Catalysed by 4-hydroxythreonine-4-phosphate dehydrogenase: pdxA.
(6) 3-Amino-2-oxopropyl phosphate => Pyridoxine phosphate. Reaction R05838.
(7) Pyridoxine phosphate => Pyridoxal phosphate. Pyridoxine phosphate + Oxygen <=> Hydrogen peroxide + Pyridoxal phosphate (R00278, EC 1.4.3.5). Catalysed by pyridoxamine 5'-phosphate oxidase: pdxH (GNX18_01975).

NAD biosynthesis, aspartate => quinolinate => NAD (module M00115, partly present):
(1) L-Aspartate => Iminoaspartate. L-Aspartate + Oxygen <=> Iminoaspartate + Hydrogen peroxide (R00481, EC 1.4.3.16). Catalysed by L-aspartate oxidase: nadB (GNX18_03115).
(2) Iminoaspartate => Quinolinate. Quinolinate + 2 H2O + Orthophosphate <=> Iminoaspartate + Glycerone phosphate (R04292, EC 2.5.1.72). Catalysed by quinolinate synthase: nadA (GNX18_18970).
(3) Quinolinate => Nicotinate D-ribonucleotide. Reaction R03348.
(4) Nicotinate D-ribonucleotide => Deamino-NAD+. ATP + Nicotinate D-ribonucleotide <=> Diphosphate + Deamino-NAD+ (R03005, EC 2.7.7.18). Catalysed by nicotinate-nucleotide adenylyltransferase: nadD (GNX18_08375).
(5) Deamino-NAD+ => NAD+. ATP + Deamino-NAD+ + L-Glutamine + H2O <=> AMP + Diphosphate + NAD+ + L-Glutamate (R00257, EC 6.3.5.1). Catalysed by NAD+ synthase (glutamine-hydrolysing): GNX18_18310.

Pantothenate biosynthesis, valine/L-aspartate => pantothenate (module M00119, partly present):
(1) L-Valine <=> 3-Methyl-2-oxobutanoic acid. L-Valine + 2-Oxoglutarate <=> 3-Methyl-2-oxobutanoic acid + L-Glutamate (R01214, EC 2.6.1.42). Catalysed by branched-chain amino acid aminotransferase: GNX18_18620.
(2) 3-Methyl-2-oxobutanoic acid => 2-Dehydropantoate. 5,10-Methylenetetrahydrofolate + 3-Methyl-2-oxobutanoic acid + H2O <=> Tetrahydrofolate + 2-Dehydropantoate (R01226, EC 2.1.2.11). Catalysed by 3-methyl-2-oxobutanoate hydroxymethyltransferase: panB (GNX18_19190).
(3) 2-Dehydropantoate => (R)-Pantoate. Reaction R02472.
(4) New starting compound: L-Aspartate => beta-Alanine. L-Aspartate <=> beta-Alanine + CO2 (R00489, EC 4.1.1.11). Catalysed by aspartate 1-decarboxylase: panD (GNX18_15410).
(5) (R)-Pantoate + beta-Alanine => Pantothenate. ATP + (R)-Pantoate + beta-Alanine <=> AMP + Diphosphate + Pantothenate (R02473, EC 6.3.2.1). Catalysed by pantoate--beta-alanine ligase: GNX18_15405.

Pyrimidine ribonucleotide biosynthesis, UMP => UDP/UTP,CDP/CTP (module M00052, partly present):
(1) UMP <=> UDP. ATP + UMP <=> ADP + UDP (R00158, EC 2.7.4.22). Catalysed by uridylate kinase: pyrH (GNX18_02310).
(2) UDP <=> UTP. ATP + UDP <=> ADP + UTP (R00156, EC 2.7.4.6). Catalysed by nucleoside-diphosphate kinase: GNX18_00545.
(3) UTP => CTP. Reaction R00571 or R00573.
(4) CTP <=> CDP. ATP + CDP <=> ADP + CTP (R00570, EC 2.7.4.6). Catalysed by nucleoside-diphosphate kinase: GNX18_00545.

Further reactions:
  1,4-Dihydroxy-2-naphthoyl-CoA => 1,4-Dihydroxy-2-naphthoate. 1,4-Dihydroxy-2-naphthoyl-CoA + H2O <=> 1,4-Dihydroxy-2-naphthoate + CoA (R07262, EC 3.1.2.28). Catalysed by 1,4-dihydroxy-2-naphthoyl-CoA hydrolase: GNX18_10500.
  Malonyl-[acp] methyl ester => 3-Ketoglutaryl-[acp] methyl ester. Malonyl-[acp] methyl ester + Malonyl-[acyl-carrier protein] <=> 3-Ketoglutaryl-[acp] methyl ester + CO2 + Acyl-carrier protein (R10115, EC 2.3.1.179, 2.3.1.41). Catalysed by 3-oxoacyl-[acyl-carrier-protein] synthase I: fabB (GNX18_18165); 3-oxoacyl-[acyl-carrier-protein] synthase II: fabF (GNX18_04665).
  3-Hydroxyglutaryl-[acp] methyl ester => Enoylglutaryl-[acp] methyl ester. 3-Hydroxyglutaryl-[acp] methyl ester <=> Enoylglutaryl-[acp] methyl ester + H2O (R10117, EC 4.2.1.59). Catalysed by 3-hydroxyacyl-[acyl-carrier-protein] dehydratase: fabZ (GNX18_02355).
  Glutaryl-[acp] methyl ester => 3-Ketopimeloyl-[acp] methyl ester. Glutaryl-[acp] methyl ester + Malonyl-[acyl-carrier protein] <=> 3-Ketopimeloyl-[acp] methyl ester + CO2 + Acyl-carrier protein (R10119, EC 2.3.1.179, 2.3.1.41). Catalysed by 3-oxoacyl-[acyl-carrier-protein] synthase I: fabB; 3-oxoacyl-[acyl-carrier-protein] synthase II: fabF.
  3-Hydroxypimeloyl-[acp] methyl ester => Enoylpimeloyl-[acp] methyl ester. 3-Hydroxypimeloyl-[acp] methyl ester <=> Enoylpimeloyl-[acp] methyl ester + H2O (R10121, EC 4.2.1.59). Catalysed by 3-hydroxyacyl-[acyl-carrier-protein] dehydratase: fabZ.
  GTP => 2,5-Diamino-6-(5-phospho-D-ribosylamino)pyrimidin-4(3H)-one. GTP + 4 H2O <=> Formate + 2,5-Diamino-6-(5-phospho-D-ribosylamino)pyrimidin-4(3H)-one + 2 Orthophosphate (R00425, EC 3.5.4.25). Catalysed by GTP cyclohydrolase II: ribA (GNX18_17420); 3,4-dihydroxy 2-butanone 4-phosphate synthase / GTP cyclohydrolase II: ribB (GNX18_17390).
  2,5-Diamino-6-(5-phospho-D-ribosylamino)pyrimidin-4(3H)-one => 5-Amino-6-(5'-phosphoribosylamino)uracil. 2,5-Diamino-6-(5-phospho-D-ribosylamino)pyrimidin-4(3H)-one + H2O <=> 5-Amino-6-(5'-phosphoribosylamino)uracil + Ammonia (R03459, EC 3.5.4.26). Catalysed by diaminohydroxyphosphoribosylaminopyrimidine deaminase / 5-amino-6-(5-phosphoribosylamino)uracil reductase: ribD (GNX18_17380).
  5-Amino-6-(5'-phosphoribosylamino)uracil => 5-Amino-6-(5'-phospho-D-ribitylamino)uracil. 5-Amino-6-(5'-phospho-D-ribitylamino)uracil + NADP+ <=> 5-Amino-6-(5'-phosphoribosylamino)uracil + NADPH + H+ (R03458, EC 1.1.1.193). Catalysed by diaminohydroxyphosphoribosylaminopyrimidine deaminase / 5-amino-6-(5-phosphoribosylamino)uracil reductase: ribD.
  D-Ribulose 5-phosphate => L-3,4-Dihydroxybutan-2-one 4-phosphate. D-Ribulose 5-phosphate <=> L-3,4-Dihydroxybutan-2-one 4-phosphate + Formate (R07281, EC 4.1.99.12). Catalysed by 3,4-dihydroxy 2-butanone 4-phosphate synthase / GTP cyclohydrolase II: ribB.
  5-Amino-6-(1-D-ribitylamino)uracil + L-3,4-Dihydroxybutan-2-one 4-phosphate => 6,7-Dimethyl-8-(D-ribityl)lumazine. 5-Amino-6-(1-D-ribitylamino)uracil + L-3,4-Dihydroxybutan-2-one 4-phosphate <=> 6,7-Dimethyl-8-(D-ribityl)lumazine + 2 H2O + Orthophosphate (R04457, EC 2.5.1.78). Catalysed by 6,7-dimethyl-8-ribityllumazine synthase: ribE (GNX18_17395).
  Adenylyl-[sulfur-carrier protein] => Thiocarboxy-[sulfur-carrier protein]. [Enzyme]-S-sulfanylcysteine + Adenylyl-[sulfur-carrier protein] + Reduced acceptor <=> AMP + Thiocarboxy-[sulfur-carrier protein] + [Enzyme]-cysteine + Acceptor (R07461, EC 2.8.1.4). Catalysed by tRNA uracil 4-sulfurtransferase: thiI (GNX18_14710).
  1-Deoxy-D-xylulose 5-phosphate + Iminoglycine + Thiocarboxy-[sulfur-carrier protein] => 2-[(2R,5Z)-2-Carboxy-4-methylthiazol-5(2H)-ylidene]ethyl phosphate. 1-Deoxy-D-xylulose 5-phosphate + Iminoglycine + Thiocarboxy-[sulfur-carrier protein] <=> 2-[(2R,5Z)-2-Carboxy-4-methylthiazol-5(2H)-ylidene]ethyl phosphate + Sulfur-carrier protein + 2 H2O (R10247, EC 2.8.1.10). Catalysed by thiazole synthase: GNX18_07655.
  Aminoimidazole ribotide => 4-Amino-2-methyl-5-(phosphooxymethyl)pyrimidine. Aminoimidazole ribotide + S-Adenosyl-L-methionine <=> 4-Amino-2-methyl-5-(phosphooxymethyl)pyrimidine + 5'-Deoxyadenosine + L-Methionine + Formate + CO (R03472, EC 4.1.99.17). Catalysed by phosphomethylpyrimidine synthase: thiC (GNX18_07670).
  Thiamin monophosphate => Thiamin diphosphate. ATP + Thiamin monophosphate <=> ADP + Thiamin diphosphate (R00617, EC 2.7.4.16). Catalysed by thiamine-monophosphate kinase: thiL (GNX18_17405).
  Demethylmenaquinol => Menaquinol. Demethylmenaquinol + S-Adenosyl-L-methionine <=> Menaquinol + S-Adenosyl-L-homocysteine (R09736, EC 2.1.1.163). Catalysed by demethylmenaquinone methyltransferase / 2-methoxy-6-polyprenyl-1,4-benzoquinol methylase: ubiE (GNX18_14555).
  4-Hydroxy-3-polyprenylbenzoate => 2-Polyprenylphenol. 2-Polyprenylphenol + CO2 <=> 4-Hydroxy-3-polyprenylbenzoate (R04985, EC 4.1.1.98). Catalysed by 4-hydroxy-3-polyprenylbenzoate decarboxylase: ubiD (GNX18_12685).
  2-Polyprenyl-6-hydroxyphenol => 2-Polyprenyl-6-methoxyphenol. 2-Polyprenyl-6-hydroxyphenol + S-Adenosyl-L-methionine <=> 2-Polyprenyl-6-methoxyphenol + S-Adenosyl-L-homocysteine (R08769, EC 2.1.1.222). Catalysed by 2-polyprenyl-6-hydroxyphenyl methylase / 3-demethylubiquinone-9 3-methyltransferase: ubiG (GNX18_03500).
  2-Methoxy-6-all-trans-polyprenyl-1,4-benzoquinol => 5-Methoxy-2-methyl-3-(all-trans-polyprenyl)benzene-1,4-diol. S-Adenosyl-L-methionine + 2-Methoxy-6-all-trans-polyprenyl-1,4-benzoquinol <=> S-Adenosyl-L-homocysteine + 5-Methoxy-2-methyl-3-(all-trans-polyprenyl)benzene-1,4-diol (R09737, EC 2.1.1.201). Catalysed by demethylmenaquinone methyltransferase / 2-methoxy-6-polyprenyl-1,4-benzoquinol methylase: ubiE.
  3-Demethylubiquinol => Ubiquinol. S-Adenosyl-L-methionine + 3-Demethylubiquinol <=> S-Adenosyl-L-homocysteine + Ubiquinol (R12657, EC 2.1.1.64). Catalysed by 2-polyprenyl-6-hydroxyphenyl methylase / 3-demethylubiquinone-9 3-methyltransferase: ubiG.
  Cob(II)yrinate a,c diamide => Adenosyl cobyrinate a,c diamide. 2 ATP + 2 Cob(II)yrinate a,c diamide + [Reduced NADPH---hemoprotein reductase] <=> 2 Triphosphate + 2 Adenosyl cobyrinate a,c diamide + [Oxidized NADPH---hemoprotein reductase] (R12184, EC 2.5.1.17). Catalysed by cob(I)alamin adenosyltransferase: cobO (GNX18_11135).
  7,8-Dihydroneopterin => 6-(Hydroxymethyl)-7,8-dihydropterin. 7,8-Dihydroneopterin <=> Glycolaldehyde + 6-(Hydroxymethyl)-7,8-dihydropterin (R03504, EC 4.1.2.25). Catalysed by 7,8-dihydroneopterin aldolase/epimerase/oxygenase: folB (GNX18_11655).
  6-(Hydroxymethyl)-7,8-dihydropterin => Dihydropteroate. 6-(Hydroxymethyl)-7,8-dihydropterin + 4-Aminobenzoate <=> Dihydropteroate + H2O (R03066, EC 2.5.1.15). Catalysed by dihydropteroate synthase: folP (GNX18_09690).
  6-Hydroxymethyl-7,8-dihydropterin diphosphate => Dihydropteroate. 6-Hydroxymethyl-7,8-dihydropterin diphosphate + 4-Aminobenzoate <=> Diphosphate + Dihydropteroate (R03067, EC 2.5.1.15). Catalysed by dihydropteroate synthase: folP.
  Dihydropteroate => Dihydrofolate. ATP + Dihydropteroate + L-Glutamate <=> ADP + Orthophosphate + Dihydrofolate (R02237, EC 6.3.2.12, 6.3.2.17). Catalysed by dihydrofolate synthase / folylpolyglutamate synthase: folC (GNX18_01715).
  D-Glucose 1-phosphate => UDP-glucose. UTP + D-Glucose 1-phosphate <=> Diphosphate + UDP-glucose (R00289, EC 2.7.7.9). Catalysed by UTP--glucose-1-phosphate uridylyltransferase: galU (GNX18_08985), galU (GNX18_18175).
  D-4'-Phosphopantothenate => (R)-4'-Phosphopantothenoyl-L-cysteine. CTP + D-4'-Phosphopantothenate + L-Cysteine <=> CMP + Diphosphate + (R)-4'-Phosphopantothenoyl-L-cysteine (R04231, EC 6.3.2.5). Catalysed by phosphopantothenoylcysteine decarboxylase / phosphopantothenate---cysteine ligase: coaBC (GNX18_14355).
  (R)-4'-Phosphopantothenoyl-L-cysteine => Pantetheine 4'-phosphate. (R)-4'-Phosphopantothenoyl-L-cysteine <=> Pantetheine 4'-phosphate + CO2 (R03269, EC 4.1.1.36). Catalysed by phosphopantothenoylcysteine decarboxylase / phosphopantothenate---cysteine ligase: coaBC.
  Pantetheine 4'-phosphate => Dephospho-CoA. ATP + Pantetheine 4'-phosphate <=> Diphosphate + Dephospho-CoA (R03035, EC 2.7.7.3). Catalysed by pantetheine-phosphate adenylyltransferase: coaD (GNX18_14385).
  L-Glutamine => Carbamoyl phosphate. 2 ATP + L-Glutamine + HCO3- + H2O <=> 2 ADP + Orthophosphate + L-Glutamate + Carbamoyl phosphate (R00575, EC 6.3.5.5). Catalysed by carbamoyl-phosphate synthase large subunit: carB (GNX18_09915); carbamoyl-phosphate synthase small subunit: carA (GNX18_09920).
  N-Carbamoyl-L-aspartate => (S)-Dihydroorotate. (S)-Dihydroorotate + H2O <=> N-Carbamoyl-L-aspartate (R01993, EC 3.5.2.3). Catalysed by dihydroorotase: pyrC (GNX18_02565).
  Orotate + 5-Phospho-alpha-D-ribose 1-diphosphate => Orotidine 5'-phosphate. Orotidine 5'-phosphate + Diphosphate <=> Orotate + 5-Phospho-alpha-D-ribose 1-diphosphate (R01870, EC 2.4.2.10). Catalysed by orotate phosphoribosyltransferase: pyrE (GNX18_14330).
  Orotidine 5'-phosphate => UMP. Orotidine 5'-phosphate <=> UMP + CO2 (R00965, EC 4.1.1.23). Catalysed by orotidine-5'-phosphate decarboxylase: pyrF (GNX18_03555).
  GTP => (8S)-3',8-Cyclo-7,8-dihydroguanosine 5'-triphosphate. GTP + S-Adenosyl-L-methionine + Reduced acceptor <=> (8S)-3',8-Cyclo-7,8-dihydroguanosine 5'-triphosphate + 5'-Deoxyadenosine + L-Methionine + Acceptor (R09394, EC 4.1.99.22). Catalysed by GTP 3',8-cyclase: moaA (GNX18_09620), moaA (GNX18_12975).
  (8S)-3',8-Cyclo-7,8-dihydroguanosine 5'-triphosphate => Precursor Z. (8S)-3',8-Cyclo-7,8-dihydroguanosine 5'-triphosphate + H2O <=> Precursor Z + Diphosphate (R11372, EC 4.6.1.17). Catalysed by cyclic pyranopterin monophosphate synthase: moaC (GNX18_09610).
  Molybdopterin => Adenylated molybdopterin. ATP + Molybdopterin <=> Diphosphate + Adenylated molybdopterin (R09726, EC 2.7.7.75). Catalysed by molybdopterin adenylyltransferase: moaB (GNX18_09615), moaB (GNX18_12970).
  8-Amino-7-(carboxyamino)nonanoate => Dethiobiotin. 8-Amino-7-(carboxyamino)nonanoate + ATP <=> Dethiobiotin + ADP + Orthophosphate (R12934, EC 6.3.3.3). Catalysed by dethiobiotin synthetase: bioD.
  5,10-Methylenetetrahydrofolate <=> 5,10-Methenyltetrahydrofolate. 5,10-Methylenetetrahydrofolate + NADP+ <=> 5,10-Methenyltetrahydrofolate + NADPH (R01220, EC 1.5.1.5). Catalysed by methylenetetrahydrofolate dehydrogenase (NADP+) / methenyltetrahydrofolate cyclohydrolase: folD (GNX18_06000).
  5,10-Methenyltetrahydrofolate <=> 10-Formyltetrahydrofolate. 5,10-Methenyltetrahydrofolate + H2O <=> 10-Formyltetrahydrofolate + H+ (R01655, EC 3.5.4.9). Catalysed by methylenetetrahydrofolate dehydrogenase (NADP+) / methenyltetrahydrofolate cyclohydrolase: folD.
  gamma-L-Glutamyl-L-cysteine => Glutathione. ATP + gamma-L-Glutamyl-L-cysteine + Glycine <=> ADP + Orthophosphate + Glutathione (R00497, EC 6.3.2.3). Catalysed by glutathione synthase: gshB (GNX18_12525).
  Chorismate => 4-Amino-4-deoxychorismate. Chorismate + L-Glutamine <=> 4-Amino-4-deoxychorismate + L-Glutamate (R01716, EC 2.6.1.85). Catalysed by para-aminobenzoate synthetase component I: pabB (GNX18_04780).
  Phylloquinone => Phylloquinol. Phylloquinone + NADH + H+ <=> Phylloquinol + NAD+ (R03816, EC 1.6.5.2). Catalysed by NAD(P)H dehydrogenase (quinone): wrbA (GNX18_01800).
  Heme => Heme O. Heme + H2O + trans,trans-Farnesyl diphosphate <=> Heme O + Diphosphate (R07411, EC 2.5.1.141). Catalysed by heme o synthase: GNX18_13495.
  GTP => 7,8-Dihydroneopterin 3'-triphosphate. GTP + H2O <=> 7,8-Dihydroneopterin 3'-triphosphate + Formate (R00424, EC 3.5.4.16). Catalysed by GTP cyclohydrolase IA: folE (GNX18_01635).
  Menaquinone => Menaquinol. Menaquinone + H+ + NADH <=> Menaquinol + NAD+ (R02964, EC 1.6.5.2). Catalysed by NAD(P)H dehydrogenase (quinone): wrbA.
  Tetrahydrofolate <=> THF-L-glutamate. ATP + Tetrahydrofolate + L-Glutamate <=> ADP + Orthophosphate + THF-L-glutamate (R00942, EC 6.3.2.17). Catalysed by dihydrofolate synthase / folylpolyglutamate synthase: folC.
  Enzyme N6-(dihydrolipoyl)lysine <=> Enzyme N6-(lipoyl)lysine. Enzyme N6-(dihydrolipoyl)lysine + NAD+ <=> Enzyme N6-(lipoyl)lysine + NADH + H+ (R07618, EC 1.8.1.4). Catalysed by dihydrolipoyl dehydrogenase: lpdA (GNX18_01020).
  Cob(I)alamin => Cobamide coenzyme. ATP + Cob(I)alamin <=> Triphosphate + Cobamide coenzyme (R01492, EC 2.5.1.17). Catalysed by cob(I)alamin adenosyltransferase: cobO.
  THF-polyglutamate <=> THF-polyglutamate. ATP + THF-polyglutamate(n) + L-Glutamate <=> ADP + Orthophosphate + THF-polyglutamate(n+1) (R04241, EC 6.3.2.17). Catalysed by dihydrofolate synthase / folylpolyglutamate synthase: folC.

Other genes on the map:
  folK (GNX18_11650): 2-amino-4-hydroxy-6-hydroxymethyldihydropteridine diphosphokinase [K00950; EC 2.7.6.3]

Modules complete in this genome:
  Adenine ribonucleotide biosynthesis, IMP => ADP,ATP (M00049)
  Ubiquinone biosynthesis, prokaryotes, chorismate (+ polyprenyl-PP) => ubiquinol (M00117)
  Biotin biosynthesis, pimeloyl-ACP/CoA => biotin (M00123)
  Lipoic acid biosynthesis, plants and bacteria, octanoyl-ACP => dihydrolipoyl-E2/H (M00881)
